One subsystem of Arnold2014_fum2_Cold_Loopless_Cyclic (HAHerrmann/FluxSamplingCol0Fum2), a genome-scale metabolic model of Arabidopsis thaliana: 5 reactions and 15 genes.

reaction | equation | compartment | EC | gene rule | PMID
G6P dehydrogenase | Glucose 6-phosphate + NADP+ -> Glucono-delta-lactone-6-phosphate + NADPH + H+, proton | chloroplast | 1.1.1.49 | G6PD2 or G6PD3 or G6PD5 or G6PD1 or G6PD4 | - Closed in the default model.
6-Phosphogluconolactonase | Glucono-delta-lactone-6-phosphate + H2O, water -> 6-Phospho-D-gluconate + H+, proton | chloroplast | 3.1.1.31 | PGL1 or PGL2 or PGL5 or PGL4 or EMB2024 | - Closed in the default model.
6PG dehydrogenase | NAD+ + 6-Phospho-D-gluconate -> CO2, carbon dioxide + Ribulose 5-phosphate + NADH | chloroplast | 1.1.1.44 | AT3G02360 or AT1G64190 or AT5G41670 | - Closed in the default model.
6PG dehydrogenase | NADP+ + 6-Phospho-D-gluconate -> NADPH + Ribulose 5-phosphate + CO2, carbon dioxide | chloroplast | 1.1.1.44 | AT3G02360 or AT1G64190 or AT5G41670 | - Closed in the default model.
Transaldolase | Sedoheptulose 7-phosphate + Glyceraldehyde 3-phosphate -> Fructose 6-phosphate + Erythrose 4-phosphate | chloroplast | 2.2.1.2 | TRA2 or AT1G12230 | - Closed in the default model.

Genes: G6PD2, G6PD3, G6PD5, G6PD1, G6PD4, PGL1, PGL2, PGL5, PGL4, EMB2024, AT3G02360, AT1G64190, AT5G41670, TRA2, AT1G12230

Subsystem: pentose phosphate pathway